EMBL GEMs Bradyrhizobium japonicum USDA 6: Cofactor and Prosthetic Group Biosynthesis
Organism: Bradyrhizobium japonicum USDA 6
140 reactions and 135 genes.
The model file names no subsystems; reactions are grouped by the subsystem or pathway that their identifiers have in BiGG, VMH, KEGG or MetaCyc, so a group may be only a fragment of its pathway.

- 4-amino-4-deoxychorismate -> 4-Aminobenzoate + H+ + Pyruvate in the cytosol. 4-aminobenzoate synthase (EC 4.1.3.38), encoded by WP_014495800.1.
- 4-Aminobenzoate + 6-hydroxymethyl-dihydropterin pyrophosphate -> Dihydropteroate + Diphosphate in the cytosol. Dihydropteroate synthase (EC 2.5.1.15), encoded by WP_014496762.1.
- ATP + Dihydropteroate + L-Glutamate -> ADP + 7,8-Dihydrofolate + H+ + Phosphate in the cytosol. Dihydrofolate synthase (EC 6.3.2.17), encoded by WP_014490926.1 or WP_014496762.1.
- 7,8-Dihydrofolate + H+ + NADPH <-> NADP+ + 5,6,7,8-Tetrahydrofolate in the cytosol. Dihydrofolate reductase (EC 1.5.1.3), encoded by WP_014493055.1.
- 2-Demethylmenaquinol 8 + S-Adenosyl-L-methionine -> S-Adenosyl-L-homocysteine + H+ + Menaquinol 8 in the cytosol. S-adenosylmethione:2-demthylmenaquinole methyltransferase (menaquinone 8) (EC 2.1.1.163), encoded by WP_014490941.1 or WP_014493350.1 or WP_014495604.1.
- 5-amino-1-(5-phospho-D-ribosyl)imidazole + H2O -> 4-Amino-2-methyl-5-phosphomethylpyrimidine + 2 Formate + 4 H+ in the cytosol. 4-amino-2-methyl-5-phosphomethylpyrimidine synthetase, encoded by WP_014492900.1.
- 4-Amino-2-methyl-5-phosphomethylpyrimidine + ATP -> 2-Methyl-4-amino-5-hydroxymethylpyrimidine diphosphate + ADP in the cytosol. Phosphomethylpyrimidine kinase (EC 2.7.4.7), encoded by WP_028170563.1.
- 2-Methyl-4-amino-5-hydroxymethylpyrimidine diphosphate + H2O -> 4-Amino-2-methyl-5-phosphomethylpyrimidine + H+ + Phosphate in the cytosol. 2-Methyl-4-amino-5-hydroxymethylpyrimidine diphosphatase, encoded by WP_014492791.1.
- 2-Methyl-4-amino-5-hydroxymethylpyrimidine diphosphate + 4-Methyl-5-(2-phosphoethyl)-thiazole + H+ -> Diphosphate + Thiamin monophosphate in the cytosol. Thiamine-phosphate diphosphorylase (EC 2.5.1.3), encoded by WP_014492901.1.
- ATP + Thiamin monophosphate -> ADP + Thiamine diphosphate in the cytosol. Thiamine-phosphate kinase (EC 2.7.4.16), encoded by WP_014493133.1 or WP_014494777.1.
- 5-amino-1-(5-phospho-D-ribosyl)imidazole + H2O + NAD+ -> 4-Amino-2-methyl-5-phosphomethylpyrimidine + 2 Formate + 3 H+ + NADH in the cytosol. 4-amino-2-methyl-5-phosphomethylpyrimidine synthetase, encoded by WP_014492900.1.
- L-Aspartate + H+ -> Beta-Alanine + CO2 in the cytosol. Aspartate 1-decarboxylase (EC 4.1.1.15), encoded by WP_014493987.1 or WP_028144145.1.
- Beta-Alanine + ATP + (R)-Pantoate -> AMP + H+ + (R)-Pantothenate + Diphosphate in the cytosol. Pantothenate synthase (EC 6.3.2.1), encoded by WP_014497762.1 or WP_028169897.1.
- ATP + (R)-Pantothenate -> D-4'-Phosphopantothenate + ADP + H+ in the cytosol. Pantothenate kinase (EC 2.7.1.33), encoded by WP_014490814.1.
- L-Aspartate + Ubiquinone-8 -> H+ + Iminoaspartate + Ubiquinol-8 in the cytosol. L-aspartate oxidase, encoded by WP_014497325.1.
- Dihydroxyacetone phosphate + Iminoaspartate -> 2 H2O + Phosphate + Quinolinate in the cytosol. Quinolinate synthase (EC 2.5.1.72), encoded by WP_014497324.1.
- 2 H+ + 5-Phospho-alpha-D-ribose 1-diphosphate + Quinolinate -> CO2 + Nicotinate D-ribonucleotide + Diphosphate in the cytosol. Nicotinate-nucleotide diphosphorylase (carboxylating) (EC 2.4.2.19), encoded by WP_014497326.1.
- L-Aspartate + Fumarate -> H+ + Iminoaspartate + Succinate in the cytosol. L-aspartate oxidase (EC 1.5.99), encoded by WP_014497325.1.
- L-Aspartate + O2 -> H+ + Hydrogen peroxide + Iminoaspartate in the cytosol. L-aspartate oxidase (EC 1.4.3.16), encoded by WP_014497325.1.
- L-Cysteine + Dethiobiotin -> L-Alanine + Biotin + 2 H+ in the cytosol. Biotin synthase (ala-L producing), encoded by WP_014496661.1.
- L-Alanine + Pyridoxal 5'-phosphate -> Pyridoxamine 5'-phosphate + Pyruvate in the cytosol. Alanine transaminase, encoded by glyA.
- H2O + Pyridoxamine 5'-phosphate -> Phosphate + Pyridoxamine in the cytosol. Hypothetical enyme (EC 3.1.3.74), no gene assigned.
- ATP + Pyridoxamine -> ADP + H+ + Pyridoxamine 5'-phosphate in the cytosol. Pyridoxamine kinase (EC 2.7.1.35), encoded by WP_014495636.1.
- H2O + O2 + Pyridoxamine 5'-phosphate -> Hydrogen peroxide + Ammonium + Pyridoxal 5'-phosphate in the cytosol. Pyridoxamine 5'-phosphate oxidase (EC 1.4.3.5), encoded by WP_014497226.1.
- D-Alanine + Pyridoxal 5'-phosphate -> Pyridoxamine 5'-phosphate + Pyruvate in the cytosol. D-alanine transaminase, encoded by glyA.
- H2O + Pyridoxal 5'-phosphate -> Phosphate + Pyridoxal in the cytosol. Pyridoxal 5-phosphate phosphatase (EC 3.1.3.74), encoded by WP_014492791.1.
- ATP + Pyridoxal -> ADP + H+ + Pyridoxal 5'-phosphate in the cytosol. Pyridoxal kinase (EC 2.7.1.35), encoded by WP_014495636.1.
- Dethiobiotin + 2 Sulfur <-> Biotin + Hydrogen sulfide in the cytosol. Biotin synthase (EC 2.8.1.6), no gene assigned.
- S-Adenosyl-L-methionine + Dethiobiotin + Sulfur -> Biotin + 5'-Deoxyadenosine + H+ + L-Methionine in the cytosol. Biotin synthase (EC 2.8.1.6), encoded by bioB or WP_014496661.1.
- 5'-Deoxyadenosine + H2O -> 5'-deoxyribose + Adenine in the cytosol. 5'-deoxyadenosine nuclosidase, no gene assigned.
- GTP + H2O -> Cyclic pyranopterin monophosphate + Diphosphate in the cytosol. Cyclic pyranopterin monophosphate synthase (EC 4.1.99.18), encoded by WP_014492815.1 and WP_014494981.1.
- Cyclic pyranopterin monophosphate + Cu2+ + 2 MoaD Protein with thiocarboxylate -> 5 H+ + 2 MoaD Protein with carboxylate + Molybdopterin in the cytosol. Molybdopterin synthase, encoded by WP_014491972.1 and WP_014491973.1.
- ATP + H+ + MoaD Protein with carboxylate -> MoaD Protein with bound AMP + Diphosphate in the cytosol. Molybdopterin synthase sulfurylase, no gene assigned.
- IscS with bound sulfur + MoaD Protein with bound AMP + NADH -> AMP + IscS sulfur acceptor protein + MoaD Protein with thiocarboxylate + NAD+ in the cytosol. MoaD sulfuration (nadh, assumed), no gene assigned.
- L-Cysteine + IscS sulfur acceptor protein -> L-Alanine + IscS with bound sulfur in the cytosol. ISC Cysteine desulfuration, encoded by nifS or WP_014495554.1.
- ATP + H+ + Molybdopterin -> Adenylated molybdopterin + Diphosphate in the cytosol. Molybdopterin adenylyltransferase (EC 2.7.7.75), encoded by WP_014497360.1.
- Molybdenum cofactor + Adenylated molybdopterin -> AMP + Bis-molybdenum cofactor + Cu2+ in the cytosol. Bis-molybdenum cofactor synthase, encoded by WP_014494970.1 or WP_014497570.1 or WP_014497575.1.
- Bis-molybdenum cofactor + GTP + H+ -> Bis-molybdopterin mono-guanine dinucleotide + Diphosphate in the cytosol. Bis-molybdopterin guanine dinucleotide synthase (single GDP), encoded by WP_014497572.1 or WP_039229642.1 or (mobB and WP_039229642.1).
- Bis-molybdopterin mono-guanine dinucleotide + GTP + H+ -> Bis-molybdopterin guanine dinucleotide + Diphosphate in the cytosol. Bis-molybdopterin guanine dinucleotide synthase, encoded by WP_014497572.1 or WP_039229642.1 or (mobB and WP_039229642.1).
- 2 H+ + Molybdate + Adenylated molybdopterin -> AMP + Cu2+ + H2O + Molybdenum cofactor in the cytosol. Molybdenum cofactor synthase, encoded by WP_014494970.1 or WP_014497570.1 or WP_014497575.1.
- D-Ribulose 5-phosphate -> 3,4-dihydroxy-2-butanone 4-phosphate + Formate + H+ in the cytosol. 3,4-Dihydroxy-2-butanone-4-phosphate synthase (EC 4.1.99.12), encoded by WP_014492301.1 or ribB.
- 4-(1-D-Ribitylamino)-5-aminouracil + 3,4-dihydroxy-2-butanone 4-phosphate -> 6,7-Dimethyl-8-(1-D-ribityl)lumazine + 2 H2O + Phosphate in the cytosol. Riboflavin synthase (EC 2.5.1.78), encoded by QIH94_RS05615 and WP_014494774.1.
- 2 6,7-Dimethyl-8-(1-D-ribityl)lumazine -> 4-(1-D-Ribitylamino)-5-aminouracil + Riboflavin in the cytosol. Riboflavin synthase (EC 2.5.1.9), encoded by QIH94_RS05615 or WP_014494774.1 or WP_014494775.1 or (QIH94_RS05615 and WP_014494774.1).
- ATP + Riboflavin -> ADP + FMN + H+ in the cytosol. Riboflavin kinase (EC 2.7.1.26), encoded by WP_014491964.1 or WP_014492698.1.
- ATP + FMN + H+ -> FAD + Diphosphate in the cytosol. FMN adenylyltransferase (EC 2.7.7.2), encoded by WP_014491964.1.
- FMN + H+ + NADH -> Reduced FMN + NAD+ in the cytosol. FMN reductase (EC 1.5.1.42), encoded by WP_014495675.1 or WP_014497437.1 or WP_028169817.1.
- FMN + H+ + NADPH -> Reduced FMN + NADP+ in the cytosol. FMN reductase (EC 1.5.1.39), encoded by WP_014495675.1 or WP_028169817.1.
- ATP + 1-deoxy-D-xylulose -> ADP + 1-deoxy-D-xylulose 5-phosphate + H+ in the cytosol. 1-Deoxy-D-xylulose kinase (EC 2.7.1), encoded by WP_014496493.1.
- 1-deoxy-D-xylulose 5-phosphate + H+ + NADPH -> 2-C-methyl-D-erythritol 4-phosphate + NADP+ in the cytosol. 1-deoxy-D-xylulose reductoisomerase (EC 1.1.1.267), encoded by WP_014494940.1.
- 2-C-methyl-D-erythritol 4-phosphate + CTP + H+ -> 4-(cytidine 5'-diphospho)-2-C-methyl-D-erythritol + Diphosphate in the cytosol. 2-C-methyl-D-erythritol 4-phosphate cytidylyltransferase (EC 2.7.7.60), no gene assigned.
- 4-(cytidine 5'-diphospho)-2-C-methyl-D-erythritol + ATP -> 2-phospho-4-(cytidine 5'-diphospho)-2-C-methyl-D-erythritol + ADP + H+ in the cytosol. 4-(cytidine 5'-diphospho)-2-C-methyl-D-erythritol kinase (EC 2.7.1.148), encoded by WP_014497346.1.
- 2-phospho-4-(cytidine 5'-diphospho)-2-C-methyl-D-erythritol -> 2-C-methyl-D-erythritol 2,4-cyclodiphosphate + CMP in the cytosol. 2-C-methyl-D-erythritol 2,4-cyclodiphosphate synthase (EC 4.6.1.12), encoded by WP_014495338.1.
- 2-C-methyl-D-erythritol 2,4-cyclodiphosphate + NADH -> 1-hydroxy-2-methyl-2-(E)-butenyl 4-diphosphate + H2O + NAD+ in the cytosol. 2C-methyl-D-erythritol 2,4 cyclodiphosphate dehydratase, encoded by ispG or WP_014496830.1.
- H+ + 1-hydroxy-2-methyl-2-(E)-butenyl 4-diphosphate + NADH -> Dimethylallyl diphosphate + H2O + NAD+ in the cytosol. 1-hydroxy-2-methyl-2-(E)-butenyl 4-diphosphate reductase (dmpp) (EC 1.17.1.2), encoded by rpsA or WP_014496815.1.
- Dimethylallyl diphosphate + Isopentenyl diphosphate -> Geranyl diphosphate + Diphosphate in the cytosol. Dimethylallyltranstransferase (EC 2.5.1.1), encoded by WP_014491139.1 or QIH94_RS33270 or WP_028170303.1.
- Geranyl diphosphate + Isopentenyl diphosphate -> Farnesyl diphosphate + Diphosphate in the cytosol. Geranyltranstransferase (EC 2.5.1.10), encoded by WP_014491139.1 or hpnD or QIH94_RS33270 or WP_028170303.1.
- Farnesyl diphosphate + H2O + Protoheme -> Heme O + Diphosphate in the cytosol. Heme O synthase (EC 2.5.1.-), encoded by WP_014498511.1.
- Farnesyl diphosphate + 5 Isopentenyl diphosphate -> All-trans-Octaprenyl diphosphate + 5 Diphosphate in the cytosol. Octaprenyl pyrophosphate synthase (EC 2.5.1.90), encoded by QIH94_RS33270.
- 1,4-Dihydroxy-2-naphthoate + All-trans-Octaprenyl diphosphate -> 2-Demethylmenaquinone 8 + CO2 + H+ + Diphosphate in the cytosol. 1,4-dihydroxy-2-naphthoate octaprenyltransferase, no gene assigned.
- 2-Demethylmenaquinone 8 + S-Adenosyl-L-methionine -> S-Adenosyl-L-homocysteine + H+ + Menaquinone 8 in the cytosol. S-adenosylmethione:2-demethylmenaquinone methyltransferase, encoded by WP_014490347.1 or WP_014490941.1.
- L-Aspartate + Menaquinone 8 -> H+ + Iminoaspartate + Menaquinol 8 in the cytosol. L-aspartate oxidase, encoded by WP_014497325.1.
- 4-Hydroxybenzoate + All-trans-Octaprenyl diphosphate -> 3-Octaprenyl-4-hydroxybenzoate + Diphosphate in the cytosol. Hydroxybenzoate octaprenyltransferase (EC 2.5.1.39), encoded by WP_014491928.1.
- 3-Octaprenyl-4-hydroxybenzoate + H+ -> 2-Octaprenylphenol + CO2 in the cytosol. Octaprenyl-hydroxybenzoate decarboxylase (EC 4.1.1.98), encoded by WP_014496259.1 or WP_039228313.1 or (WP_014496259.1 and WP_039228313.1).
- 2-Octaprenylphenol + 0.5 O2 -> 2-Octaprenyl-6-hydroxyphenol in the cytosol. 2-Octaprenylphenol hydroxylase, encoded by WP_014490940.1.
- Farnesyl diphosphate + 8 Isopentenyl diphosphate -> 8 Diphosphate + Undecaprenyl diphosphate in the cytosol. Undecaprenyl diphosphate synthase (EC 2.5.1, 2.5.1.31, 2.5.1.), encoded by WP_014491037.1 or QIH94_RS20505.
- H+ + 1-hydroxy-2-methyl-2-(E)-butenyl 4-diphosphate + NADH -> H2O + Isopentenyl diphosphate + NAD+ in the cytosol. 1-hydroxy-2-methyl-2-(E)-butenyl 4-diphosphate reductase (ipdp) (EC 1.17.1.2), encoded by rpsA or WP_014496815.1.
- 1-deoxy-D-xylulose 5-phosphate + NAD+ + O-Phospho-4-hydroxy-L-threonine -> CO2 + H+ + 2 H2O + NADH + Pyridoxine 5'-phosphate + Phosphate in the cytosol. Pyridoxine 5'-phosphate synthase, encoded by WP_014492746.1.
- O2 + Pyridoxine 5'-phosphate -> Hydrogen peroxide + Pyridoxal 5'-phosphate in the cytosol. Pyridoxine 5'-phosphate oxidase (EC 1.4.3.5), encoded by WP_014497226.1.
- H2O + Pyridoxine 5'-phosphate -> Phosphate + Pyridoxine in the cytosol. Pyridoxine 5-phosphate phosphatase (EC 3.1.3.74), encoded by WP_014492791.1.
- ATP + Pyridoxine -> ADP + H+ + Pyridoxine 5'-phosphate in the cytosol. Pyridoxine kinase (EC 2.7.1.35), encoded by WP_014495636.1.
- ATP + L-Cysteine + 1-deoxy-D-xylulose 5-phosphate + L-Tyrosine -> 4-Methyl-5-(2-phosphoethyl)-thiazole + L-Alanine + AMP + CO2 + H+ + H2O + Diphosphate + 4-Hydroxy-benzyl alcohol in the cytosol. Thiazole phosphate synthesis, encoded by WP_014492902.1 or WP_014494777.1.
- D-Erythrose 4-phosphate + H2O + NAD+ <-> 4-Phospho-D-erythronate + 2 H+ + NADH in the cytosol. Erythrose 4-phosphate dehydrogenase (EC 1.2.1.72), encoded by gap.
- 4-Phospho-D-erythronate + NAD+ <-> H+ + NADH + 2-Oxo-3-hydroxy-4-phosphobutanoate in the cytosol. Erythronate 4-phosphate (4per) dehydrogenase (EC 1.1.1.290), encoded by WP_014495207.1.
- L-Glutamate + 2-Oxo-3-hydroxy-4-phosphobutanoate <-> 2-Oxoglutarate + O-Phospho-4-hydroxy-L-threonine in the cytosol. O-Phospho-4-hydroxy-L-threonine:2-oxoglutarate aminotransferase (EC 2.6.1.52), no gene assigned.
- H2O + O-Phospho-4-hydroxy-L-threonine -> 4-Hydroxy-L-threonine + Phosphate in the cytosol. 4-Hydroxy-L-threonine synthase (EC 4.2.3.1), encoded by thrC.
- 4-Hydroxy-L-threonine + ATP -> ADP + H+ + O-Phospho-4-hydroxy-L-threonine in the cytosol. 4-Hydroxy-L-threonine kinase (EC 2.7.1), no gene assigned.
- ATP + GDP -> AMP + H+ + Guanosine 3',5'-bis(diphosphate) in the cytosol. GDP diphosphokinase (EC 2.7.6.5), encoded by QIH94_RS18780.
- H2O + Guanosine 3',5'-bis(diphosphate) -> GDP + Diphosphate in the cytosol. Guanosine-3',5'-bis(diphosphate) 3'-diphosphatase (EC 3.1.7.2), encoded by WP_014495329.1 or QIH94_RS18780.
- ATP + L-Cysteine + L-Glutamate -> ADP + Gamma-L-Glutamyl-L-cysteine + H+ + Phosphate in the cytosol. Gamma-glutamylcysteine synthetase (EC 6.3.2.2), no gene assigned.
- ATP + Gamma-L-Glutamyl-L-cysteine + Glycine -> ADP + Reduced glutathione + H+ + Phosphate in the cytosol. Glutathione synthetase (EC 6.3.2.3), encoded by WP_014490824.1.
- Formaldehyde + Reduced glutathione <-> Hydroxymethylglutathione in the cytosol. Formaldehyde glutathione ligase (spontaneous) (EC 4.4.1.22), spontaneous (no gene).
- Hydroxymethylglutathione + NAD+ <-> S-Formylglutathione + H+ + NADH in the cytosol. Formaldehyde dehydrogenase (EC 1.1.1, 1.1.1.284), encoded by QIH94_RS12680.
- S-Formylglutathione + H2O -> Formate + Reduced glutathione + H+ in the cytosol. S-Formylglutathione hydralase (EC 3.1.2.12), encoded by WP_014493645.1.
- Oxidized glutathione + H+ + NADPH <-> 2 Reduced glutathione + NADP+ in the cytosol. Glutathione oxidoreductase (EC 1.8.1.7), encoded by WP_014496189.1.
- Reduced glutathione + H2O -> Cys-Gly + L-Glutamate in the periplasm. Glutathione hydralase (periplasmic) (EC 3.4.19, 3.4.19.13), encoded by WP_014497661.1 or WP_039227594.1.
- GTP + H2O -> 2-Amino-4-hydroxy-6-(erythro-1,2,3-trihydroxypropyl)dihydropteridine triphosphate + Formate + H+ in the cytosol. GTP cyclohydrolase I (EC 3.5.4.16), encoded by WP_014494349.1 or WP_043900242.1.
- 2-Amino-4-hydroxy-6-(erythro-1,2,3-trihydroxypropyl)dihydropteridine triphosphate + H2O -> Dihydroneopterin monophosphate + H+ + Diphosphate in the cytosol. Dihydroneopterin triphosphate pyrophosphatase (EC 3.6.1.67), encoded by WP_014490419.1 or WP_014490458.1 or WP_014490599.1 or WP_014497060.1.
- Dihydroneopterin monophosphate + H2O -> Dihydroneopterin + Phosphate in the cytosol. Dihydroneopterin monophosphate dephosphorylase (EC 3.6.1.-), encoded by WP_014490458.1 or WP_014490599.1 or WP_014497060.1.
- Dihydroneopterin <-> 6-hydroxymethyl dihydropterin + Glycolaldehyde in the cytosol. Dihydroneopterin aldolase reversible (EC 4.1.2.25), encoded by folB.
- 6-hydroxymethyl dihydropterin + ATP -> 6-hydroxymethyl-dihydropterin pyrophosphate + AMP + H+ in the cytosol. 6-hydroxymethyl-dihydropterin pyrophosphokinase (EC 2.7.6.3), encoded by WP_014496763.1.
- GTP + 3 H2O -> 2,5-Diamino-6-(ribosylamino)-4-(3H)-pyrimidinone 5'-phosphate + Formate + 2 H+ + Diphosphate in the cytosol. GTP cyclohydrolase II (25drapp) (EC 3.5.4.25), encoded by WP_014492301.1 or ribB.
- 2,5-Diamino-6-(ribosylamino)-4-(3H)-pyrimidinone 5'-phosphate + H+ + H2O -> 5-Amino-6-(5'-phosphoribosylamino)uracil + Ammonium in the cytosol. Diaminohydroxyphosphoribosylaminopryrimidine deaminase (25drapp) (EC 3.5.4.26), encoded by WP_014494773.1.
- 5-Amino-6-(5'-phosphoribosylamino)uracil + H+ + NADPH -> 5-Amino-6-(5'-phosphoribitylamino)uracil + NADP+ in the cytosol. 5-amino-6-(5-phosphoribosylamino)uracil reductase (EC 1.1.1.193), encoded by WP_014494773.1.
- 5-Amino-6-(5'-phosphoribitylamino)uracil + H2O -> 4-(1-D-Ribitylamino)-5-aminouracil + Phosphate in the cytosol. Pyrimidine phosphatase (EC 3.1.3.-), no gene assigned.
- ATP + GTP -> AMP + Guanosine 3'-diphosphate 5'-triphosphate + H+ in the cytosol. GTP diphosphokinase (EC 2.7.6.5), encoded by WP_014498212.1 or QIH94_RS18780.
- Guanosine 3'-diphosphate 5'-triphosphate + H2O -> GTP + Diphosphate in the cytosol. Guanosine 3'-diphosphate 5'-triphosphate 3'-diphosphatase (EC 3.1.7.2), encoded by WP_014495329.1 or QIH94_RS18780.
- 4-Amino-5-hydroxymethyl-2-methylpyrimidine + ATP -> 4-Amino-2-methyl-5-phosphomethylpyrimidine + ADP + H+ in the cytosol. Hydroxymethylpyrimidine kinase (ATP) (EC 2.7.1.49), encoded by WP_014495636.1 or WP_028170563.1.
- Chorismate <-> Isochorismate in the cytosol. Isochorismate synthase (EC 5.4.4.2), no gene assigned.
- H2O + Isochorismate -> 2,3-Dihydro-2,3-dihydroxybenzoate + Pyruvate in the cytosol. Isochorismatase (EC 3.3.2.1), no gene assigned.
- 2,3-Dihydro-2,3-dihydroxybenzoate + NAD+ <-> 2,3-Dihydroxybenzoate + H+ + NADH in the cytosol. 2,3-dihydro-2,3-dihydroxybenzoate dehydrogenase (EC 1.3.1.28), encoded by WP_014496795.1 or QIH94_RS30990.
- 2,3-Dihydroxybenzoate + ATP -> (2,3-Dihydroxybenzoyl)adenylate + Diphosphate in the cytosol. 2,3-dihydroxybenzoate adenylate synthase (EC 2.7.7.58), no gene assigned.
- 3 (2,3-Dihydroxybenzoyl)adenylate + 3 L-seryl-AMP -> 6 AMP + Enterochelin + 6 H+ in the cytosol. Enterochelin synthase, no gene assigned.
- H+ + Octanoyl-ACP (n-C8:0ACP) -> Acyl carrier protein + Octanoate (protein bound) in the cytosol. Lipoyl(octanoyl) transferase, encoded by WP_028169900.1.
- [4Fe-4S] iron-sulfur cluster + 2 S-Adenosyl-L-methionine + H+ + NAD+ + Octanoate (protein bound) -> [2Fe-2S] iron-sulfur cluster + 2 5'-Deoxyadenosine + 2 Fe2+ + Lipoate (protein bound) + 2 L-Methionine + NADH in the cytosol. Lipoate synthase, encoded by lipA.
- [2Fe-2S] iron-sulfur cluster + S-Adenosyl-L-methionine + Dethiobiotin -> [2Fe-1S] desulfurated iron-sulfur cluster + Biotin + 5'-Deoxyadenosine + H+ + L-Methionine in the cytosol. Biotin synthase, encoded by WP_014496661.1.
- [2Fe-1S] desulfurated iron-sulfur cluster + ATP + H2O + SufBCD scaffold complex + SufSE with bound sulfur -> ADP + 5 H+ + Phosphate + SufBCD with bound [2Fe-2S] cluster + SufSE sulfur acceptor complex in the cytosol. SUF [2Fe-2S] regeneration, encoded by (WP_014495074.1 and WP_014495551.1 and sufB and WP_014496752.1 and WP_028169545.1) or (WP_014495550.1 and WP_014495551.1 and sufB and WP_014496752.1 and WP_028169545.1).
- ATP + FADH2 + 2 Fe2+ + H2O + SufBCD with bound [2Fe-2S] cluster + 2 SufSE with bound sulfur -> ADP + FAD + 7 H+ + Phosphate + SufBCD with two bound [2Fe-2S] clusters + 2 SufSE sulfur acceptor complex in the cytosol. SUF [2Fe-2S] Synthesis II, no gene assigned.
- FADH2 + 2 H+ + SufBCD with two bound [2Fe-2S] clusters -> FAD + SufBCD with bound [4Fe-4S] cluster in the cytosol. SUF [4Fe-4S] Reduction, encoded by WP_014495551.1 and sufB and WP_028169545.1.
- 4 H+ + SufBCD with bound [4Fe-4S] cluster -> [4Fe-4S] iron-sulfur cluster + SufBCD scaffold complex in the cytosol. SUF [4Fe-4S] Transfer, no gene assigned.
- L-Cysteine + SufSE sulfur acceptor complex -> L-Alanine + SufSE with bound sulfur in the cytosol. SUF Cysteine desulfuration, encoded by (WP_014495074.1 and WP_014496752.1) or (WP_014495550.1 and WP_014496752.1).
- Fe2+ + Protoporphyrin -> 2 H+ + Protoheme in the cytosol. Ferrochelatase (EC 4.99.1.1), encoded by WP_014491785.1.
- Fe2+ + Sirohydrochlorin -> 3 H+ + Siroheme in the cytosol. Sirohydrochlorin ferrochelatase (EC 4.99.1.4), encoded by WP_014496536.1 or WP_014498191.1.
- 3-Methyl-2-oxobutanoate + H2O + 5,10-Methylenetetrahydrofolate -> 2-Dehydropantoate + 5,6,7,8-Tetrahydrofolate in the cytosol. 3-methyl-2-oxobutanoate hydroxymethyltransferase (EC 2.1.2.11), encoded by WP_014495660.1 or panB.
- 2-Dehydropantoate + H+ + NADPH -> NADP+ + (R)-Pantoate in the cytosol. 2-dehydropantoate 2-reductase (EC 1.1.1.169), encoded by WP_014496673.1.
- H2O + NAD+ -> AMP + 2 H+ + NMN in the cytosol. NAD diphosphatase (EC 3.6.1.9), encoded by WP_014491367.1 or WP_014492969.1.
- H2O + NMN -> H+ + Nicotinamide + Alpha-D-Ribose 5-phosphate in the cytosol. NMN nucleosidase (EC 3.2.2.14), no gene assigned.
- H2O + Nicotinamide -> Nicotinate + Ammonium in the cytosol. Nicotinamidase (EC 3.5.1.19), encoded by WP_014493685.1 or WP_014494441.1 or WP_039229379.1.
- ATP + H2O + Nicotinate + 5-Phospho-alpha-D-ribose 1-diphosphate -> ADP + Nicotinate D-ribonucleotide + Phosphate + Diphosphate in the cytosol. Nicotinic acid mononucleotide pyrophosphorylase (EC 6.3.4.21), encoded by WP_014497553.1.
- ATP + NAD+ -> ADP + H+ + NADP+ in the cytosol. NAD kinase (EC 2.7.1.23), encoded by QIH94_RS16800.
- H2O + NAD+ -> ADPribose + H+ + Nicotinamide in the cytosol. NAD nucleosidase (EC 3.5.1.-), no gene assigned.
- ATP + Deamino-NAD+ + Ammonium -> AMP + H+ + NAD+ + Diphosphate in the cytosol. NAD synthase (nh3) (EC 6.3.1.5), encoded by WP_014496148.1 or WP_014496391.1.
- H2O + NMN -> Phosphate + N Ribosylnicotinamide C11H15N2O5 in the extracellular space. Nmn hydrolysis (EC 3.1.3.5), encoded by WP_014497391.1.
- O-Succinylbenzoyl-CoA -> CoA + 1,4-Dihydroxy-2-naphthoate in the cytosol. Naphthoate synthase (EC 4.1.3.36), encoded by WP_014493788.1.
- N-((R)-4-Phosphopantothenoyl)-L-cysteine + H+ -> CO2 + Pantetheine 4'-phosphate in the cytosol. Phosphopantothenoylcysteine decarboxylase (EC 4.1.1.36), encoded by WP_014490939.1.
- ATP + H+ + Pantetheine 4'-phosphate -> Dephospho-CoA + Diphosphate in the cytosol. Pantetheine-phosphate adenylyltransferase (EC 2.7.7.3), encoded by coaD.
- ATP + Dephospho-CoA -> ADP + CoA + H+ in the cytosol. Dephospho-CoA kinase (EC 2.7.1.24), encoded by WP_028169701.1.
- ATP + N Ribosylnicotinamide C11H15N2O5 -> ADP + H+ + NMN in the cytosol. Ribosylnicotinamide kinase (EC 2.7.1.22), encoded by WP_014495600.1.
- ATP + H+ + L-Serine <-> Diphosphate + L-seryl-AMP in the cytosol. (L-seryl)adenylate synthase, encoded by WP_014496407.1.
- Coproporphyrinogen III + 2 H+ + O2 -> 2 CO2 + 2 H2O + Protoporphyrinogen IX in the cytosol. Coproporphyrinogen oxidase (O2 required) (EC 1.3.3.3), encoded by WP_028170425.1.
- 1.5 O2 + Protoporphyrinogen IX -> 3 H2O + Protoporphyrin in the cytosol. Protoporphyrinogen oxidase (aerobic) (EC 1.3.3.4), encoded by WP_014490439.1 or hemJ or WP_014494492.1.
- 2 S-Adenosyl-L-methionine + Coproporphyrinogen III -> 2 CO2 + 2 5'-Deoxyadenosine + 2 L-Methionine + Protoporphyrinogen IX in the cytosol. Oxygen Independent coproporphyrinogen-III oxidase (EC 1.3.99.22), encoded by WP_014492466.1.
- L-Glutamate 1-semialdehyde <-> 5-Amino-4-oxopentanoate in the cytosol. Glutamate-1-semialdehyde aminotransferase (EC 5.4.3.8), encoded by WP_014492926.1.
- 2 5-Amino-4-oxopentanoate -> H+ + 2 H2O + Porphobilinogen in the cytosol. Porphobilinogen synthase (EC 4.2.1.24), encoded by WP_014494767.1.
- H2O + 4 Porphobilinogen -> Hydroxymethylbilane + 4 Ammonium in the cytosol. Hydroxymethylbilane synthase (EC 4.3.1.8), encoded by WP_014497482.1.
- Hydroxymethylbilane -> H2O + Uroporphyrinogen III in the cytosol. Uroporphyrinogen-III synthase (EC 4.2.1.75), encoded by WP_014496536.1.
- 2 S-Adenosyl-L-methionine + Uroporphyrinogen III -> 2 S-Adenosyl-L-homocysteine + Dihydrosirohydrochlorin + H+ in the cytosol. Uroporphyrinogen methyltransferase (EC 2.1.1.107), encoded by WP_014496536.1 or WP_014498191.1.
- Dihydrosirohydrochlorin + NAD+ -> H+ + NADH + Sirohydrochlorin in the cytosol. Sirohydrochlorin dehydrogenase (NAD) (EC 1.3.1.76), encoded by WP_014496536.1 or WP_014498191.1.
- 4 H+ + Uroporphyrinogen III -> 4 CO2 + Coproporphyrinogen III in the cytosol. Uroporphyrinogen decarboxylase (uroporphyrinogen III) (EC 4.1.1.37), encoded by WP_014497481.1.
- L-Glutamyl-tRNA(Glu) + H+ + NADPH -> L-Glutamate 1-semialdehyde + NADP+ + TRNA (Glu) in the cytosol. Glutamyl-tRNA reductase (EC 1.2.1.70), no gene assigned.
- ATP + L-Glutamate + TRNA (Glu) -> AMP + L-Glutamyl-tRNA(Glu) + Diphosphate in the cytosol. Glutamyl-tRNA synthetase (EC 6.1.1.24), encoded by WP_014491640.1 or WP_014494957.1.